A KEGG organism pathway
Organism: Corynebacterium diphtheriae HC04 (Prokaryotes > Bacteria > Actinomycetota > Corynebacterium)
The steps and any description are KEGG's general ones. This genome's genes are matched to them by orthology.

Genes
* rpoB (CDHC04_0354): DNA-directed RNA polymerase subunit beta [K03043; EC 2.7.7.6]
* rpoC (CDHC04_0355): DNA-directed RNA polymerase subunit beta' [K03046; EC 2.7.7.6]
* rpoA (CDHC04_0452): DNA-directed RNA polymerase subunit alpha [K03040; EC 2.7.7.6]
* rpoZ (CDHC04_1237): DNA-directed RNA polymerase subunit omega [K03060; EC 2.7.7.6]

Name of this pathway: RNA polymerase - Corynebacterium diphtheriae HC04
KEGG pathway cda03020
Class: Genetic Information Processing > Transcription
